De Novo Triacylglycerol Biosynthesis TG(21:0/17:0/8:0) (SMP0104680, PW105721)

Organism: Rattus norvegicus
Category: Metabolic

Summary:
A triglyceride (TG, triacylglycerol, TAG, or triacylglyceride) is an ester derived from glycerol and three fatty acids. Triglycerides are the main constituents of body fat in humans and other animals, as well as vegetable fat. They are also present in the blood to enable the bidirectional transference of adipose fat and blood glucose from the liver, and are a major component of human skin oils (Wikipedia). De novo biosynthesis of triglycerides is also known as the phosphatidic acid pathway, and it is mainly associated with the liver and adipose tissue. All membrane-localized enzymes are coloured dark green in the image. First, dihydroxyacetone phosphate (or glycerone phosphate) from glycolysis is used by the cytosolic enzyme glycerol-3-phosphate dehydrogenase [NAD(+)] to synthesize sn-glycerol 3-phosphate. Second, the mitochondrial outer membrane enzyme glycerol-3-phosphate acyltransferase esterifies an acyl-group to the sn-1 position of sn-glycerol 3-phosphate to form 1-acyl-sn-glycerol 3-phosphate (lysophosphatidic acid or LPA). The next three steps are localized to the endoplasmic reticulum membrane. The enzyme 1-acyl-sn-glycerol-3-phosphate acyltransferase converts LPA into phosphatidic acid (1,2-diacyl-sn-glycerol 3-phosphate) by esterifying an acyl-group to the sn-2 position of the glycerol backbone. Next, magnesium-dependent phosphatidate phosphatase catalyzes the conversion of phosphatidic acid into diacylglycerol. Last, the enzyme diacylglycerol O-acyltransferase synthesizes triacylglycerol from diacylglycerol and a fatty acyl-CoA.

Reactions:
1. NADH + Dihydroxyacetone phosphate + Hydrogen Ion => NAD + Glycerol 3-phosphate; enzyme: Glycerol-3-phosphate dehydrogenase [NAD(+)], cytoplasmic (Gpd1l)
2. Heneicosanoyl-CoA + Glycerol 3-phosphate => Coenzyme A + LPA(21:0/0:0); enzyme: Glycerol-3-phosphate acyltransferase 2, mitochondrial (Gpat2)
3. Transport: LPA(21:0/0:0) [Mitochondrial Outer Membrane] => LPA(21:0/0:0) [Endoplasmic Reticulum Membrane]
4. Heptadecanoyl-CoA + LPA(21:0/0:0) => Coenzyme A + PA(21:0/17:0); enzyme: 1-acylglycerol-3-phosphate O-acyltransferase 1
5. PA(21:0/17:0) + Water => DG(21:0/17:0/0:0) + Phosphate; enzyme: Lipin 2
6. DG(21:0/17:0/0:0) + Octanoyl-CoA => Coenzyme A + TG(21:0/17:0/8:0); enzyme: Diacylglycerol O-acyltransferase (Dgat1)

Linked pathways:
Glycolysis via Dihydroxyacetone phosphate

Proteins:
Glycerol-3-phosphate dehydrogenase [NAD(+)] (Gpd1l, D3ZAP9); Glycerol-3-phosphate acyltransferase 2, mitochondrial (Gpat2, D3ZI76); 1-acylglycerol-3-phosphate O-acyltransferase 1; Lipin 2; Diacylglycerol O-acyltransferase 1 (Dgat1, Q9ERM3)

Metabolites:
Coenzyme A; DG(21:0/17:0/0:0); Dihydroxyacetone phosphate; Glycerol 3-phosphate; Heneicosanoyl-CoA; Heptadecanoyl-CoA; Hydrogen Ion; LPA(21:0/0:0); NAD; NADH; Octanoyl-CoA; PA(21:0/17:0); Phosphate; TG(21:0/17:0/8:0); Water